Pathway: Bacterial chemotaxis - Burkholderia sp. PAMC 26561
KEGG pathway bum02030
Organism: Burkholderia sp. PAMC 26561 (Prokaryotes > Bacteria > Betaproteobacteria > Burkholderia)
Projected from a reference pathway through KEGG orthologs, so not all of it need apply to this organism.
Class: Cellular Processes > Cell motility

Chemotaxis is the process by which cells sense chemical gradients in their environment and then move towards more favorable conditions. In chemotaxis, events at the receptors control autophosphorylation of the CheA histidine kinase, and the phosphohistidine is the substrate for the response regulator CheY, which catalyzes the transfer of the phosphoryl group to a conserved aspartate. The resulting CheY-P can interact with the switch mechanism in the motor. This interaction causes a change in behavior, such as in direction or speed of rotation of flagella.

## Interactions and regulation (reference wiring, genes placed by orthology)
AXG89_06745 [cheA] activates AXG89_06740 [cheY]/AXG89_06775 [cheY], AXG89_02245 [cheB] group (AXG89_02245 [cheB], AXG89_06770 [cheB], AXG89_13000 [cheB], AXG89_19120 [cheB], AXG89_25380 [cheB], AXG89_27305 [cheB], AXG89_10940 [cheBR], AXG89_30635 [cheBR], AXG89_33710 [cheBR], AXG89_38045 [cheBR]) and AXG89_21440 [cheV] by phosphorylation.
AXG89_02245 [cheB] group activates and inhibits AXG89_00510 [mcp] group (AXG89_00510 [mcp], AXG89_17005 [mcp], AXG89_18395 [mcp], AXG89_18950 [mcp], AXG89_19610 [mcp], AXG89_22890 [mcp], AXG89_23025 [mcp], AXG89_23270 [mcp], AXG89_29410 [mcp], AXG89_29655 [mcp], AXG89_29790 [mcp], AXG89_35895 [mcp], AXG89_37405 [mcp], AXG89_06755 [tsr], AXG89_07635 [tsr], AXG89_13290 [tsr], AXG89_14660 [tsr], AXG89_25030 [tsr], AXG89_27660 [tsr], AXG89_32620 [tsr], AXG89_36370 [tsr]) by demethylation.
AXG89_00510 [mcp] group activates the complex of AXG89_06750 [cheW]/AXG89_27795 [cheW] + AXG89_06745 [cheA].
AXG89_06740 [cheY]/AXG89_06775 [cheY] acts indirectly on the complex of AXG89_05240 [fliN] + fliM + fliG.
The complex of AXG89_05240 [fliN] + fliM + fliG acts indirectly on the complex of AXG89_06730 [motA]/AXG89_18045 [motA] + AXG89_06735 [motB]/AXG89_18050 [motB].
AXG89_06765 [cheD] activates AXG89_00510 [mcp] group.
AXG89_06760 [cheR] group (AXG89_06760 [cheR], AXG89_19125 [cheR], AXG89_10940 [cheBR], AXG89_30635 [cheBR], AXG89_33710 [cheBR], AXG89_38045 [cheBR]) activates and inhibits AXG89_00510 [mcp] group by methylation.
AXG89_06780 [cheZ] inhibits AXG89_06740 [cheY]/AXG89_06775 [cheY] by dephosphorylation.
AXG89_05240 [fliN] inhibits AXG89_06740 [cheY]/AXG89_06775 [cheY] by dephosphorylation.
D-Ribose activates AXG89_09290 [rbsB] group (AXG89_09290 [rbsB], AXG89_13275 [rbsB], AXG89_13385 [rbsB], AXG89_13680 [rbsB], AXG89_13740 [rbsB], AXG89_17680 [rbsB], AXG89_18640 [rbsB], AXG89_18825 [rbsB], AXG89_18895 [rbsB], AXG89_24940 [rbsB], AXG89_27755 [rbsB], AXG89_34415 [rbsB], AXG89_37645 [rbsB], AXG89_37720 [rbsB], AXG89_38765 [rbsB], AXG89_40565 [rbsB], AXG89_40645 [rbsB], AXG89_40670 [rbsB]).
Dipeptide activates AXG89_05130 [dppA] group (AXG89_05130 [dppA], AXG89_06650 [dppA], AXG89_22335 [dppA], AXG89_31855 [dppA]).
Serine activates AXG89_06755 [tsr] group (AXG89_06755 [tsr], AXG89_07635 [tsr], AXG89_13290 [tsr], AXG89_14660 [tsr], AXG89_25030 [tsr], AXG89_27660 [tsr], AXG89_32620 [tsr], AXG89_36370 [tsr]).
AXG89_06755 [tsr] group activates the complex of AXG89_06750 [cheW]/AXG89_27795 [cheW] + AXG89_06745 [cheA].

## Genes
AXG89_00510: chemotaxis protein [K03406]
AXG89_17005: chemotaxis protein [K03406]
AXG89_18395: hypothetical protein [K03406]
AXG89_18950: hypothetical protein [K03406]
AXG89_19610: chemotaxis protein [K03406]
AXG89_22890: chemotaxis protein [K03406]
AXG89_23025: chemotaxis protein [K03406]
AXG89_23270: hypothetical protein [K03406]
AXG89_29410: hypothetical protein [K03406]
AXG89_29655: chemotaxis protein [K03406]
AXG89_29790: chemotaxis protein [K03406]
AXG89_35895: chemotaxis protein [K03406]
AXG89_37405: chemotaxis protein [K03406]
AXG89_06755: chemotaxis protein [K05874]
AXG89_07635: chemotaxis protein [K05874]
AXG89_13290: hypothetical protein [K05874]
AXG89_14660: chemotaxis protein [K05874]
AXG89_25030: hypothetical protein [K05874]
AXG89_27660: hypothetical protein [K05874]
AXG89_32620: chemotaxis protein [K05874]
AXG89_36370: chemotaxis protein [K05874]
AXG89_09290: sugar ABC transporter substrate-binding protein [K10439]
AXG89_13275: LacI family transcriptional regulator [K10439]
AXG89_13385: sugar ABC transporter substrate-binding protein [K10439]
AXG89_13680: ABC transporter substrate-binding protein [K10439]
AXG89_13740: LacI family transcriptional regulator [K10439]
AXG89_17680: sugar ABC transporter substrate-binding protein [K10439]
AXG89_18640: ABC transporter substrate-binding protein [K10439]
AXG89_18825: sugar ABC transporter substrate-binding protein [K10439]
AXG89_18895: LacI family transcriptional regulator [K10439]
AXG89_24940: sugar ABC transporter substrate-binding protein [K10439]
AXG89_27755: sugar ABC transporter substrate-binding protein [K10439]
AXG89_34415: sugar ABC transporter substrate-binding protein [K10439]
AXG89_37645: ABC transporter substrate-binding protein [K10439]
AXG89_37720: sugar ABC transporter substrate-binding protein [K10439]
AXG89_38765: LacI family transcriptional regulator [K10439]
AXG89_40565: D-ribose ABC transporter substrate-binding protein [K10439]
AXG89_40645: ABC transporter substrate-binding protein [K10439]
AXG89_40670: ABC transporter substrate-binding protein [K10439]
AXG89_05130: peptide ABC transporter substrate-binding protein [K12368]
AXG89_06650: peptide ABC transporter substrate-binding protein [K12368]
AXG89_22335: peptide ABC transporter substrate-binding protein [K12368]
AXG89_31855: ABC transporter substrate-binding protein [K12368]
AXG89_06745: chemotaxis protein CheA [K03407; EC 2.7.13.3]
AXG89_06750: chemotaxis protein CheW [K03408]
AXG89_27795: chemotaxis protein CheW [K03408]
AXG89_06740: two-component system response regulator [K03413]
AXG89_06775: two-component system response regulator [K03413]
AXG89_06780: protein phosphatase CheZ [K03414]
AXG89_02245: hypothetical protein [K03412; EC 3.1.1.61, 3.5.1.44]
AXG89_06770: chemotaxis response regulator protein-glutamate methylesterase [K03412; EC 3.1.1.61, 3.5.1.44]
AXG89_13000: hypothetical protein [K03412; EC 3.1.1.61, 3.5.1.44]
AXG89_19120: chemotaxis protein CheB [K03412; EC 3.1.1.61, 3.5.1.44]
AXG89_25380: hypothetical protein [K03412; EC 3.1.1.61, 3.5.1.44]
AXG89_27305: hypothetical protein [K03412; EC 3.1.1.61, 3.5.1.44]
AXG89_10940: hypothetical protein [K13924; EC 2.1.1.80, 3.1.1.61]
AXG89_30635: chemotaxis protein [K13924; EC 2.1.1.80, 3.1.1.61]
AXG89_33710: chemotaxis protein [K13924; EC 2.1.1.80, 3.1.1.61]
AXG89_38045: hypothetical protein [K13924; EC 2.1.1.80, 3.1.1.61]
AXG89_21440: chemotaxis protein CheV [K03415]
AXG89_06765: chemotaxis protein CheD [K03411; EC 3.5.1.44]
AXG89_06760: chemotaxis protein CheR [K00575; EC 2.1.1.80]
AXG89_19125: chemotaxis protein CheR [K00575; EC 2.1.1.80]
fliG (AXG89_05205): flagellar motor switch protein G [K02410]
fliM (AXG89_05235): flagellar motor switch protein FliM [K02416]
AXG89_05240: flagellar motor switch protein FliN [K02417]
AXG89_06730: flagellar motor stator protein MotA [K02556]
AXG89_18045: flagellar motor stator protein MotA [K02556]
AXG89_06735: flagellar motor protein MotB [K02557]
AXG89_18050: flagellar motor protein MotB [K02557]
